# Metabolic pathways - Clostridium cadaveris (part 5 of 5)
KEGG pathway ccaa01100
Organism: Clostridium cadaveris (Prokaryotes > Bacteria > Clostridia > Clostridium)
Derived from the reference map by orthology, which does not show that the pathway is active here.

Further reactions:
  4-Aminobutyraldehyde <=> 4-Aminobutanoate. 4-Aminobutyraldehyde + NADP+ + H2O <=> 4-Aminobutanoate + NADPH + H+ (R01986, EC 1.2.1.3). Catalysed by aldehyde dehydrogenase (NAD+): KQH81_14670.
  4-Aminobutyraldehyde <=> 4-Aminobutanoate. 4-Aminobutyraldehyde + NAD+ + H2O <=> 4-Aminobutanoate + NADH + H+ (R02549, EC 1.2.1.3). Catalysed by aldehyde dehydrogenase (NAD+): KQH81_14670.
  Putrescine <=> N-Acetylputrescine. Acetyl-CoA + Putrescine <=> CoA + N-Acetylputrescine (R01154, EC 2.3.1.57). Catalysed by diamine N-acetyltransferase: KQH81_16365.
  3,4-Dihydroxymandelaldehyde <=> 3,4-Dihydroxyphenylethyleneglycol. 3,4-Dihydroxyphenylethyleneglycol + NAD+ <=> 3,4-Dihydroxymandelaldehyde + NADH + H+ (R04880, EC 1.1.1.1). Catalysed by acetaldehyde dehydrogenase / alcohol dehydrogenase: adhE.
  Creatinine <=> Creatine. Creatinine + H2O <=> Creatine (R01884, EC 3.5.2.10). Catalysed by creatinine amidohydrolase: KQH81_00900, KQH81_14495.
  3'-Phosphoadenylyl sulfate <=> Adenylyl sulfate. 3'-Phosphoadenylyl sulfate + H2O <=> Adenylyl sulfate + Orthophosphate (R00508, EC 3.1.3.7). Catalysed by bifunctional oligoribonuclease and PAP phosphatase NrnA: KQH81_08180.
  Galactitol <=> Galactitol 1-phosphate. Galactitol + Protein N(pi)-phospho-L-histidine <=> Galactitol 1-phosphate + Protein histidine (R05570, EC 2.7.1.200). Catalysed by galactitol PTS system EIIA component: KQH81_12950; galactitol PTS system EIIB component: KQH81_12955; galactitol PTS system EIIC component: KQH81_12945.
  Lactose <=> alpha-D-Glucose + D-Galactose. Lactose + H2O <=> alpha-D-Glucose + D-Galactose (R01678, EC 3.2.1.23). Catalysed by evolved beta-galactosidase subunit alpha: KQH81_16470.
  D-Galactose 6-phosphate <=> D-Tagatose 6-phosphate (R03240, EC 5.3.1.26). Catalysed by galactose-6-phosphate isomerase: lacB (KQH81_09625), lacA (KQH81_09630).
  sn-Glycerol 3-phosphate <=> Glycerone phosphate. sn-Glycerol 3-phosphate + NAD+ <=> Glycerone phosphate + NADH + H+ (R00842, EC 1.1.1.94). Catalysed by glycerol-3-phosphate dehydrogenase (NAD(P)+): KQH81_07555.
  sn-Glycerol 3-phosphate <=> Glycerone phosphate. sn-Glycerol 3-phosphate + NADP+ <=> Glycerone phosphate + NADPH + H+ (R00844, EC 1.1.1.94). Catalysed by glycerol-3-phosphate dehydrogenase (NAD(P)+): KQH81_07555.
  sn-Glycerol 3-phosphate <=> Glycerol. ATP + Glycerol <=> ADP + sn-Glycerol 3-phosphate (R00847, EC 2.7.1.30). Catalysed by glycerol kinase: glpK (KQH81_00705), glpK (KQH81_17240).
  sn-Glycerol 3-phosphate <=> Glycerone phosphate. sn-Glycerol 3-phosphate + FAD <=> Glycerone phosphate + FADH2 (R00848, EC 1.1.5.3). Catalysed by glycerol-3-phosphate dehydrogenase: KQH81_03750, KQH81_12070.
  Acylglycerone phosphate <=> O-Alkylglycerone phosphate. Acylglycerone phosphate + Long-chain alcohol <=> O-Alkylglycerone phosphate + Long-chain acid anion (R04311, EC 2.5.1.26). Catalysed by alkyldihydroxyacetonephosphate synthase: KQH81_03770.
  1,2-Diacyl-sn-glycerol <=> Phosphatidate. ATP + 1,2-Diacyl-sn-glycerol <=> ADP + Phosphatidate (R02240, EC 2.7.1.107). Catalysed by diacylglycerol kinase (ATP): KQH81_06745.
  1,2-Diacyl-sn-glycerol <=> 3-D-Glucosyl-1,2-diacylglycerol. UDP-glucose + 1,2-Diacyl-sn-glycerol <=> UDP + 3-D-Glucosyl-1,2-diacylglycerol (R02689, EC 2.4.1.315). Catalysed by processive 1,2-diacylglycerol beta-glucosyltransferase: KQH81_12295, KQH81_13490.
  3-D-Glucosyl-1,2-diacylglycerol <=> Diglucosyldiacylglycerol. 3-D-Glucosyl-1,2-diacylglycerol + UDP-glucose <=> Diglucosyldiacylglycerol + UDP (R04377, EC 2.4.1.315). Catalysed by processive 1,2-diacylglycerol beta-glucosyltransferase: KQH81_12295, KQH81_13490.
  Diglucosyldiacylglycerol <=> Glycerophosphoglycoglycerolipid. Phosphatidylglycerol + Diglucosyldiacylglycerol <=> 1,2-Diacyl-sn-glycerol + Glycerophosphoglycoglycerolipid (R05081, EC 2.7.8.20). Catalysed by lipoteichoic acid synthase: KQH81_04155, KQH81_12095.
  alpha-Kojibiosyldiacylglycerol <=> Glycerophosphoglycoglycerolipid. Phosphatidylglycerol + alpha-Kojibiosyldiacylglycerol <=> 1,2-Diacyl-sn-glycerol + Glycerophosphoglycoglycerolipid (R10849, EC 2.7.8.20). Catalysed by lipoteichoic acid synthase: KQH81_04155, KQH81_12095.
  N-Acetyl-D-glucosamine 6-phosphate <=> D-Glucosamine 6-phosphate. N-Acetyl-D-glucosamine 6-phosphate + H2O <=> D-Glucosamine 6-phosphate + Acetate (R02059, EC 3.5.1.25). Catalysed by N-acetylglucosamine-6-phosphate deacetylase: nagA (KQH81_13260).
  N-Acetyl-D-glucosamine 6-phosphate <=> N-Acetyl-D-mannosamine 6-phosphate (R02087, EC 5.1.3.9). Catalysed by N-acylglucosamine-6-phosphate 2-epimerase: KQH81_10045.
  N-Acetyl-D-glucosamine 6-phosphate <=> N-Acetylmuramic acid 6-phosphate. (R)-Lactate + N-Acetyl-D-glucosamine 6-phosphate <=> N-Acetylmuramic acid 6-phosphate + H2O (R08555, EC 4.2.1.126). Catalysed by N-acetylmuramic acid 6-phosphate etherase: murQ (KQH81_03055).
  Globotriaosylceramide <=> Globoside. H2O + Globoside <=> N-Acetyl-D-galactosamine + Globotriaosylceramide (R05963, EC 3.2.1.52). Catalysed by hexosaminidase: KQH81_01400, KQH81_01530.
  GM3 <=> GM2. GM2 + H2O <=> GM3 + N-Acetyl-D-galactosamine (R06004, EC 3.2.1.52). Catalysed by hexosaminidase: KQH81_01400, KQH81_01530.
  Ethanolamine <=> Acetaldehyde. Ethanolamine <=> Acetaldehyde + Ammonia (R00749, EC 4.3.1.7). Catalysed by ethanolamine ammonia-lyase large subunit: KQH81_05805, KQH81_10435; ethanolamine ammonia-lyase small subunit: eutC (KQH81_05810), eutC (KQH81_10430); ethanolamine utilization protein EutA: eutA (KQH81_05800), eutA (KQH81_10440).
  CDP-diacylglycerol <=> Phosphatidylglycerophosphate. CDP-diacylglycerol + sn-Glycerol 3-phosphate <=> CMP + Phosphatidylglycerophosphate (R01801, EC 2.7.8.5). Catalysed by CDP-diacylglycerol---glycerol-3-phosphate 3-phosphatidyltransferase: pgsA (KQH81_08235).
  CDP-diacylglycerol + Phosphatidylglycerol <=> Cardiolipin. Phosphatidylglycerol + CDP-diacylglycerol <=> Cardiolipin + CMP (R02030, EC 2.7.8.41). Catalysed by cardiolipin synthase (CMP-forming): pgsA (KQH81_17000).
  Cardiolipin <=> Phosphatidylglycerol. 2 Phosphatidylglycerol <=> Cardiolipin + Glycerol (R07390, EC 2.7.8.-). Catalysed by cardiolipin synthase A/B: cls (KQH81_02015), cls (KQH81_04140).
  D-Glucose 6-phosphate <=> D-Glucose. ATP + D-Glucose <=> ADP + D-Glucose 6-phosphate (R00299, EC 2.7.1.2). Catalysed by glucokinase: KQH81_02135.
  D-Glucose 6-phosphate <=> D-Fructose 6-phosphate (R00771, EC 5.3.1.9). Catalysed by glucose-6-phosphate isomerase: KQH81_13985.
  Lactosylceramide sulfate <=> Gangliotriaosylceramide-II3 sulfate. Gangliotriaosylceramide-II3 sulfate + H2O <=> Lactosylceramide sulfate + N-Acetyl-D-galactosamine (R12963, EC 3.2.1.52). Catalysed by hexosaminidase: KQH81_01400, KQH81_01530.
  Cys-Gly <=> Glycine + L-Cysteine. Cys-Gly + H2O <=> L-Cysteine + Glycine (R00899, EC 3.4.11.1, 3.4.13.-). Catalysed by leucyl aminopeptidase: KQH81_16100; dipeptidase D: KQH81_01640, KQH81_13040.
  R-S-Cysteinylglycine <=> S-Substituted L-cysteine. R-S-Cysteinylglycine + H2O <=> S-Substituted L-cysteine + Glycine (R04951, EC 3.4.11.1, 3.4.13.-). Catalysed by leucyl aminopeptidase: KQH81_16100; dipeptidase D: KQH81_01640, KQH81_13040.
  Glutathione disulfide <=> Glutathione. Hydrogen peroxide + 2 Glutathione <=> Glutathione disulfide + 2 H2O (R00274, EC 1.11.1.9). Catalysed by glutathione peroxidase: KQH81_03955.
  L-Fuculose 1-phosphate <=> Glycerone phosphate. L-Fuculose 1-phosphate <=> Glycerone phosphate + (S)-Lactaldehyde (R02262, EC 4.1.2.17). Catalysed by L-fuculose-phosphate aldolase: KQH81_05415, KQH81_17020.
  Nitroalkane <=> Nitrite. Ethylnitronate + Oxygen + Reduced FMN <=> Acetaldehyde + Nitrite + FMN + H2O (R00025, EC 1.13.12.16). Catalysed by nitronate monooxygenase: KQH81_06090.
  4-Hydroxy-2-oxoglutarate <=> Glyoxylate. 4-Hydroxy-2-oxoglutarate <=> Pyruvate + Glyoxylate (R00470, EC 4.1.3.42). Catalysed by 2-dehydro-3-deoxyphosphogluconate aldolase / (4S)-4-hydroxy-2-oxoglutarate aldolase: eda.
  L-Asparagine <=> L-Aspartate. ATP + L-Aspartate + Ammonia <=> AMP + Diphosphate + L-Asparagine (R00483, EC 6.3.1.1). Catalysed by aspartate--ammonia ligase: asnA (KQH81_14800).
  L-Asparagine <=> L-Aspartate. L-Asparagine + H2O <=> L-Aspartate + Ammonia (R00485, EC 3.5.1.1). Catalysed by L-asparaginase: KQH81_07585.
  L-Asparagine <=> L-Aspartate. ATP + L-Aspartate + L-Glutamine + H2O <=> AMP + Diphosphate + L-Asparagine + L-Glutamate (R00578, EC 6.3.5.4). Catalysed by asparagine synthase (glutamine-hydrolysing): asnB (KQH81_04425).
  ITP <=> IMP. ITP + H2O <=> IMP + Diphosphate (R00720, EC 3.6.1.66). Catalysed by XTP/dITP diphosphohydrolase: rdgB.
  Ethanol <=> Acetaldehyde. Ethanol + NAD+ <=> Acetaldehyde + NADH + H+ (R00754, EC 1.1.1.1). Catalysed by acetaldehyde dehydrogenase / alcohol dehydrogenase: adhE.
  D-Ribose <=> D-Ribose 5-phosphate. ATP + D-Ribose <=> ADP + D-Ribose 5-phosphate (R01051, EC 2.7.1.15). Catalysed by ribokinase: rbsK (KQH81_02355).
  ADP-ribose <=> D-Ribose 5-phosphate. ADP-ribose + H2O <=> AMP + D-Ribose 5-phosphate (R01054, EC 3.6.1.13, 3.6.1.-). Catalysed by ADP-ribose diphosphatase: KQH81_14590.
  Butanal <=> Butanoyl-CoA. Butanal + CoA + NAD+ <=> Butanoyl-CoA + NADH + H+ (R01172, EC 1.2.1.10). Catalysed by acetaldehyde dehydrogenase (acetylating): KQH81_05825, KQH81_10415; acetaldehyde dehydrogenase / alcohol dehydrogenase: adhE.
  Butanoylphosphate <=> Butanoyl-CoA. Butanoyl-CoA + Orthophosphate <=> CoA + Butanoylphosphate (R01174, EC 2.3.1.19). Catalysed by phosphate butyryltransferase: ptb (KQH81_15150).
  Cob(I)alamin <=> Cobamide coenzyme. ATP + Cob(I)alamin <=> Triphosphate + Cobamide coenzyme (R01492, EC 2.5.1.154, 2.5.1.17). Catalysed by cob(I)alamin adenosyltransferase: KQH81_09900; ethanolamine utilization cobalamin adenosyltransferase: KQH81_10405; cob(I)alamin adenosyltransferase: cobO.
  Deoxycytidine <=> dCMP. dCMP + H2O <=> Deoxycytidine + Orthophosphate (R01664, EC 3.1.3.5). Catalysed by 5'/3'-nucleotidase: surE; 2',3'-cyclic-nucleotide 2'-phosphodiesterase / 3'-nucleotidase / 5'-nucleotidase: KQH81_12320.
  Butanoylphosphate <=> Butanoic acid. ATP + Butanoic acid <=> ADP + Butanoylphosphate (R01688, EC 2.7.2.7). Catalysed by butyrate kinase: buk (KQH81_15145).
  (R)-S-Lactoylglutathione <=> (R)-Lactate. (R)-S-Lactoylglutathione + H2O <=> Glutathione + (R)-Lactate (R01736, EC 3.1.2.6). Catalysed by hydroxyacylglutathione hydrolase: KQH81_07160, KQH81_12620.
  Imidazole-4-acetaldehyde <=> Imidazole-4-acetate. Imidazole-4-acetaldehyde + NAD+ + H2O <=> Imidazole-4-acetate + NADH + H+ (R04065, EC 1.2.1.3). Catalysed by aldehyde dehydrogenase (NAD+): KQH81_14670.
  Nicotinamide-beta-riboside <=> Nicotinamide. Nicotinamide-beta-riboside + Orthophosphate <=> Nicotinamide + alpha-D-Ribose 1-phosphate (R02294, EC 2.4.2.1). Catalysed by purine-nucleoside phosphorylase: deoD.
  Nicotinamide-beta-riboside <=> Nicotinamide D-ribonucleotide. Nicotinamide D-ribonucleotide + H2O <=> Nicotinamide-beta-riboside + Orthophosphate (R02323, EC 3.1.3.5). Catalysed by 5'/3'-nucleotidase: surE; 2',3'-cyclic-nucleotide 2'-phosphodiesterase / 3'-nucleotidase / 5'-nucleotidase: KQH81_12320.
  Nicotinamide D-ribonucleotide <=> NAD+. NAD+ + H2O <=> AMP + Nicotinamide D-ribonucleotide (R00103, EC 3.6.1.22). Catalysed by NAD+ diphosphatase: KQH81_00940.
  Nicotinamide D-ribonucleotide <=> NAD+. ATP + Nicotinamide D-ribonucleotide <=> Diphosphate + NAD+ (R00137, EC 2.7.7.18). Catalysed by nicotinate-nucleotide adenylyltransferase: nadD.
  Propane-1-ol <=> Propanal. Propane-1-ol + NAD+ <=> Propanal + NADH + H+ (R02377, EC 1.1.1.202). Catalysed by 1-propanol dehydrogenase: KQH81_03725.
  Deoxycytidine <=> Deoxyuridine. Deoxycytidine + H2O <=> Deoxyuridine + Ammonia (R02485, EC 3.5.4.5). Catalysed by cytidine deaminase: KQH81_06750.
  Deoxyuridine <=> dUMP. ATP + Deoxyuridine <=> ADP + dUMP (R02099, EC 2.7.1.21). Catalysed by thymidine kinase: KQH81_13455.
  Deoxyuridine <=> dUMP. dUMP + H2O <=> Deoxyuridine + Orthophosphate (R02102, EC 3.1.3.5). Catalysed by 5'/3'-nucleotidase: surE; 2',3'-cyclic-nucleotide 2'-phosphodiesterase / 3'-nucleotidase / 5'-nucleotidase: KQH81_12320.
  Deoxyuridine <=> Uracil. Deoxyuridine + Orthophosphate <=> Uracil + 2-Deoxy-D-ribose 1-phosphate (R02484, EC 2.4.2.2, 2.4.2.1). Catalysed by pyrimidine-nucleoside phosphorylase: KQH81_08405; purine-nucleoside phosphorylase: deoD.
  beta-D-Fructose 6-phosphate <=> alpha-D-Glucose 6-phosphate. alpha-D-Glucose 6-phosphate <=> beta-D-Fructose 6-phosphate (R02740, EC 5.3.1.9). Catalysed by glucose-6-phosphate isomerase: KQH81_13985.
  2-Deoxy-D-ribose 1-phosphate <=> 2-Deoxy-D-ribose 5-phosphate (R02749, EC 5.4.2.7). Catalysed by phosphopentomutase: deoB.
  2-Deoxy-D-ribose 5-phosphate <=> D-Glyceraldehyde 3-phosphate. 2-Deoxy-D-ribose 5-phosphate <=> D-Glyceraldehyde 3-phosphate + Acetaldehyde (R01066, EC 4.1.2.4). Catalysed by deoxyribose-phosphate aldolase: deoC (KQH81_04205).
  2-Deoxy-D-ribose 5-phosphate <=> Deoxyribose. 2-Deoxy-D-ribose 5-phosphate + ADP <=> Deoxyribose + ATP (R02750, EC 2.7.1.15). Catalysed by ribokinase: rbsK.
  3-Oxoacyl-[acyl-carrier protein] <=> (3R)-3-Hydroxyacyl-[acyl-carrier protein]. (3R)-3-Hydroxyacyl-[acyl-carrier protein] + NADP+ <=> 3-Oxoacyl-[acyl-carrier protein] + NADPH + H+ (R02767, EC 1.1.1.100). Catalysed by 3-oxoacyl-[acyl-carrier protein] reductase: fabG, KQH81_09150, KQH81_09510.
  (3R)-3-Hydroxyacyl-[acyl-carrier protein] <=> trans-2,3-Dehydroacyl-[acyl-carrier protein]. (3R)-3-Hydroxyacyl-[acyl-carrier protein] <=> trans-2,3-Dehydroacyl-[acyl-carrier protein] + H2O (R10208, EC 4.2.1.59). Catalysed by 3-hydroxyacyl-[acyl-carrier-protein] dehydratase: fabZ.
  UDP-N-acetylmuramoyl-L-alanine <=> UDP-N-acetylmuramoyl-L-alanyl-D-glutamate. ATP + UDP-N-acetylmuramoyl-L-alanine + D-Glutamate <=> ADP + Orthophosphate + UDP-N-acetylmuramoyl-L-alanyl-D-glutamate (R02783, EC 6.3.2.9). Catalysed by UDP-N-acetylmuramoylalanine--D-glutamate ligase: KQH81_15840.
  UDP-N-acetylmuramoyl-L-alanyl-gamma-D-glutamyl-L-lysine <=> UDPMurNAc(oyl-L-Ala-D-gamma-Glu-L-Lys-D-Ala-D-Ala). ATP + UDP-N-acetylmuramoyl-L-alanyl-gamma-D-glutamyl-L-lysine + D-Alanyl-D-alanine <=> ADP + Orthophosphate + UDPMurNAc(oyl-L-Ala-D-gamma-Glu-L-Lys-D-Ala-D-Ala) (R04573, EC 6.3.2.10). Catalysed by UDP-N-acetylmuramoyl-tripeptide--D-alanyl-D-alanine ligase: KQH81_08855.
  UDPMurNAc(oyl-L-Ala-D-gamma-Glu-L-Lys-D-Ala-D-Ala) <=> MurAc(oyl-L-Ala-D-gamma-Glu-L-Lys-D-Ala-D-Ala)-diphospho-undecaprenol. UDPMurNAc(oyl-L-Ala-D-gamma-Glu-L-Lys-D-Ala-D-Ala) + di-trans,poly-cis-Undecaprenyl phosphate <=> UMP + MurAc(oyl-L-Ala-D-gamma-Glu-L-Lys-D-Ala-D-Ala)-diphospho-undecaprenol (R05629, EC 2.7.8.13). Catalysed by phospho-N-acetylmuramoyl-pentapeptide-transferase: mraY.
  MurAc(oyl-L-Ala-D-gamma-Glu-L-Lys-D-Ala-D-Ala)-diphospho-undecaprenol <=> Undecaprenyl-diphospho-N-acetylmuramoyl-(N-acetylglucosamine)-L-alanyl-gamma-D-glutamyl-L-lysyl-D-alanyl-D-alanine. MurAc(oyl-L-Ala-D-gamma-Glu-L-Lys-D-Ala-D-Ala)-diphospho-undecaprenol + UDP-N-acetyl-alpha-D-glucosamine <=> Undecaprenyl-diphospho-N-acetylmuramoyl-(N-acetylglucosamine)-L-alanyl-gamma-D-glutamyl-L-lysyl-D-alanyl-D-alanine + UDP (R05662, EC 2.4.1.227). Catalysed by UDP-N-acetylglucosamine--N-acetylmuramyl-(pentapeptide) pyrophosphoryl-undecaprenol N-acetylglucosamine transferase: KQH81_06535.
  Undecaprenyl-diphospho-N-acetylmuramoyl-(N-acetylglucosamine)-L-alanyl-gamma-D-glutamyl-L-lysyl-D-alanyl-D-alanine <=> Undecaprenyl-diphospho-N-acetylmuramoyl-(N-acetylglucosamine)-L-alanyl-D-isoglutaminyl-L-lysyl-D-alanyl-D-alanine. ATP + Undecaprenyl-diphospho-N-acetylmuramoyl-(N-acetylglucosamine)-L-alanyl-gamma-D-glutamyl-L-lysyl-D-alanyl-D-alanine + Ammonia <=> ADP + Orthophosphate + Undecaprenyl-diphospho-N-acetylmuramoyl-(N-acetylglucosamine)-L-alanyl-D-isoglutaminyl-L-lysyl-D-alanyl-D-alanine (R05030, EC 6.3.5.13). Catalysed by lipid II isoglutaminyl synthase (glutamine-hydrolysing): KQH81_06295; lipid II isoglutaminyl synthase (glutamine-hydrolysing): KQH81_06300.
  XTP <=> Xanthosine 5'-phosphate. XTP + H2O <=> Xanthosine 5'-phosphate + Diphosphate (R02720, EC 3.6.1.66). Catalysed by XTP/dITP diphosphohydrolase: rdgB.
  Pantetheine <=> Pantetheine 4'-phosphate. ATP + Pantetheine <=> ADP + Pantetheine 4'-phosphate (R02971, EC 2.7.1.33). Catalysed by type III pantothenate kinase: KQH81_15885.
  Vinylacetyl-CoA <=> Crotonoyl-CoA (R03031, EC 5.3.3.3). Catalysed by 4-hydroxybutyryl-CoA dehydratase / vinylacetyl-CoA-Delta-isomerase: KQH81_12640.
  3-Mercaptolactate <=> Mercaptopyruvate. 3-Mercaptolactate + NAD+ <=> Mercaptopyruvate + NADH + H+ (R03104, EC 1.1.1.27). Catalysed by L-lactate dehydrogenase: KQH81_03940.
  UDP-N-acetylmuramoyl-L-alanine <=> UDP-N-acetylmuramate. ATP + UDP-N-acetylmuramate + L-Alanine <=> ADP + Orthophosphate + UDP-N-acetylmuramoyl-L-alanine (R03193, EC 6.3.2.8). Catalysed by UDP-N-acetylmuramate--alanine ligase: murC (KQH81_16055).
  4-Trimethylammoniobutanal <=> 4-Trimethylammoniobutanoate. 4-Trimethylammoniobutanal + NAD+ + H2O <=> 4-Trimethylammoniobutanoate + NADH + H+ (R03283, EC 1.2.1.3). Catalysed by aldehyde dehydrogenase (NAD+): KQH81_14670.
  2',3'-Cyclic AMP <=> 3'-AMP. 2',3'-Cyclic AMP + H2O <=> 3'-AMP (R03537, EC 3.1.4.16). Catalysed by 2',3'-cyclic-nucleotide 2'-phosphodiesterase / 3'-nucleotidase / 5'-nucleotidase: KQH81_12320.
  3'-AMP <=> Adenosine. 3'-AMP + H2O <=> Adenosine + Orthophosphate (R01562, EC 3.1.3.6). Catalysed by 5'/3'-nucleotidase: surE; 2',3'-cyclic-nucleotide 2'-phosphodiesterase / 3'-nucleotidase / 5'-nucleotidase: KQH81_12320.
  2',3'-Cyclic UMP <=> 3'-UMP. 2',3'-Cyclic UMP + H2O <=> 3'-UMP (R03538, EC 3.1.4.16). Catalysed by 2',3'-cyclic-nucleotide 2'-phosphodiesterase / 3'-nucleotidase / 5'-nucleotidase: KQH81_12320.
  3'-UMP <=> Uridine. 3'-UMP + H2O <=> Uridine + Orthophosphate (R01877, EC 3.1.3.6). Catalysed by 5'/3'-nucleotidase: surE; 2',3'-cyclic-nucleotide 2'-phosphodiesterase / 3'-nucleotidase / 5'-nucleotidase: KQH81_12320.
  Butanal <=> 1-Butanol. Butanal + NADH + H+ <=> 1-Butanol + NAD+ (R03544, EC 1.1.1.-). Catalysed by butanol dehydrogenase: KQH81_16600.
  Butanal <=> 1-Butanol. Butanal + NADPH + H+ <=> 1-Butanol + NADP+ (R03545, EC 1.1.1.-). Catalysed by butanol dehydrogenase: KQH81_16600.
  Carbamate <=> Carbamoyl phosphate. ATP + Carbamate <=> ADP + Carbamoyl phosphate (R01395, EC 2.7.2.2, 6.3.5.5). Catalysed by carbamate kinase: arcC; carbamoyl-phosphate synthase large subunit: carB; carbamoyl-phosphate synthase small subunit: KQH81_16480.
  D-Allose 6-phosphate <=> D-Allulose 6-phosphate (R09030, EC 5.3.1.6). Catalysed by ribose 5-phosphate isomerase B: rpiB.
  Selenophosphoric acid <=> L-Selenocysteinyl-tRNA(Sec). L-Seryl-tRNA(Sec) + Selenophosphoric acid <=> L-Selenocysteinyl-tRNA(Sec) + Orthophosphate (R08219, EC 2.9.1.1). Catalysed by L-seryl-tRNA(Ser) seleniumtransferase: selA (KQH81_11115).
  Glutaminyl-tRNA <=> L-Glutamine. ATP + L-Glutamine + tRNA(Gln) <=> AMP + Diphosphate + Glutaminyl-tRNA (R03652, EC 6.1.1.18). Catalysed by glutaminyl-tRNA synthetase: KQH81_09200, KQH81_09380.
  2',3'-Cyclic CMP <=> 3'-CMP. 2',3'-Cyclic CMP + H2O <=> 3'-CMP (R03929, EC 3.1.4.16). Catalysed by 2',3'-cyclic-nucleotide 2'-phosphodiesterase / 3'-nucleotidase / 5'-nucleotidase: KQH81_12320.
  3'-CMP <=> Cytidine. 3'-CMP + H2O <=> Cytidine + Orthophosphate (R02370, EC 3.1.3.6). Catalysed by 5'/3'-nucleotidase: surE; 2',3'-cyclic-nucleotide 2'-phosphodiesterase / 3'-nucleotidase / 5'-nucleotidase: KQH81_12320.
  2-Aminoethylphosphonate <=> Phosphonoacetaldehyde. 2-Aminoethylphosphonate + Pyruvate <=> Phosphonoacetaldehyde + L-Alanine (R04152, EC 2.6.1.37). Catalysed by 2-aminoethylphosphonate-pyruvate transaminase: KQH81_02875.
  Globoside <=> alpha-D-Galactosyl-(1->4)-beta-D-galactosyl-(1->4)-beta-D-glucosyl-(1<->1)-ceramide. alpha-D-Galactosyl-(1->4)-beta-D-galactosyl-(1->4)-beta-D-glucosyl-(1<->1)-ceramide + N-Acetyl-D-galactosamine <=> Globoside + H2O (R04184, EC 3.2.1.52). Catalysed by hexosaminidase: KQH81_01400, KQH81_01530.
  2-Methylbut-2-enoyl-CoA <=> (S)-2-Methylbutanoyl-CoA. (S)-2-Methylbutanoyl-CoA + Acceptor <=> 2-Methylbut-2-enoyl-CoA + Reduced acceptor (R03172, EC 1.3.8.1). Catalysed by butyryl-CoA dehydrogenase: KQH81_14145.
  O-1-Alk-1-enyl-2-acyl-sn-glycero-3-phosphoethanolamine <=> 1-Alkenyl-2-acylglycerol. O-1-Alk-1-enyl-2-acyl-sn-glycero-3-phosphoethanolamine + H2O <=> 1-Alkenyl-2-acylglycerol + Ethanolamine phosphate (R07381, EC 3.1.4.3). Catalysed by phospholipase C: KQH81_02160.
  N-Acetyl-D-galactosaminyl-(N-acetylneuraminyl)-D-galactosyl-D-glucosylceramide <=> GM3. N-Acetyl-D-galactosaminyl-(N-acetylneuraminyl)-D-galactosyl-D-glucosylceramide + H2O <=> GM3 + N-Acetyl-D-galactosamine (R04586, EC 3.2.1.52). Catalysed by hexosaminidase: KQH81_01400, KQH81_01530.
  5-Hydroxyindoleacetaldehyde <=> 5-Hydroxyindoleacetate. 5-Hydroxyindoleacetaldehyde + NAD+ + H2O <=> 5-Hydroxyindoleacetate + H+ + NADH (R04903, EC 1.2.1.3). Catalysed by aldehyde dehydrogenase (NAD+): KQH81_14670.
  L-Selenocystathionine <=> Selenohomocysteine. L-Selenocystathionine + H2O <=> Selenohomocysteine + Ammonia + Pyruvate (R04941, EC 4.4.1.13). Catalysed by cysteine-S-conjugate beta-lyase: KQH81_01495, KQH81_10235, KQH81_12925.
  Selenohomocysteine <=> L-Selenomethionine. Selenohomocysteine + 5-Methyltetrahydropteroyltri-L-glutamate <=> L-Selenomethionine + Tetrahydropteroyltri-L-glutamate (R09365, EC 2.1.1.13). Catalysed by 5-methyltetrahydrofolate--homocysteine methyltransferase: KQH81_07290.
  L-Selenomethionine <=> Methaneselenol. L-Selenomethionine + H2O <=> Methaneselenol + Ammonia + 2-Oxobutanoate (R04770, EC 4.4.1.11). Catalysed by methionine-gamma-lyase: megL.
  L-Selenomethionine <=> Selenomethionyl-tRNA(Met). ATP + L-Selenomethionine + tRNA(Met) <=> AMP + Diphosphate + Selenomethionyl-tRNA(Met) (R04773, EC 6.1.1.10). Catalysed by methionyl-tRNA synthetase: metG (KQH81_16215).
  GA2 <=> Lactosylceramide. GA2 + H2O <=> Lactosylceramide + N-Acetyl-D-galactosamine (R03492, EC 3.2.1.52). Catalysed by hexosaminidase: KQH81_01400, KQH81_01530.
  2',3'-Cyclic GMP <=> Guanosine 3'-phosphate. 2',3'-Cyclic GMP + H2O <=> Guanosine 3'-phosphate (R05135, EC 3.1.4.16). Catalysed by 2',3'-cyclic-nucleotide 2'-phosphodiesterase / 3'-nucleotidase / 5'-nucleotidase: KQH81_12320.
  Guanosine 3'-phosphate <=> Guanosine. Guanosine 3'-phosphate + H2O <=> Guanosine + Orthophosphate (R02148, EC 3.1.3.6). Catalysed by 5'/3'-nucleotidase: surE; 2',3'-cyclic-nucleotide 2'-phosphodiesterase / 3'-nucleotidase / 5'-nucleotidase: KQH81_12320.
  trans-3-Chloroacrylic acid <=> trans-3-Chloroallyl aldehyde. trans-3-Chloroallyl aldehyde + H2O <=> trans-3-Chloroacrylic acid + 2 H+ (R05237, EC 1.2.1.3). Catalysed by aldehyde dehydrogenase (NAD+): KQH81_14670.
  trans-3-Chloroallyl aldehyde <=> trans-3-Chloro-2-propene-1-ol. trans-3-Chloro-2-propene-1-ol + NAD+ <=> trans-3-Chloroallyl aldehyde + NADH + H+ (R05233, EC 1.1.1.1). Catalysed by acetaldehyde dehydrogenase / alcohol dehydrogenase: adhE.
  cis-3-Chloroacrylic acid <=> cis-3-Chloroallyl aldehyde. cis-3-Chloroallyl aldehyde + H2O <=> cis-3-Chloroacrylic acid + 2 H+ (R05238, EC 1.2.1.3). Catalysed by aldehyde dehydrogenase (NAD+): KQH81_14670.
  cis-3-Chloroallyl aldehyde <=> cis-3-Chloro-2-propene-1-ol. cis-3-Chloro-2-propene-1-ol + NAD+ <=> cis-3-Chloroallyl aldehyde + NADH + H+ (R05234, EC 1.1.1.1). Catalysed by acetaldehyde dehydrogenase / alcohol dehydrogenase: adhE.
  Chloroacetic acid <=> Chloroacetaldehyde. Chloroacetaldehyde + NAD+ + H2O <=> Chloroacetic acid + NADH + H+ (R05286, EC 1.2.1.3). Catalysed by aldehyde dehydrogenase (NAD+): KQH81_14670.
  Chloroacetic acid <=> Glycolate. Chloroacetic acid + H2O <=> Glycolate + Hydrochloric acid (R05287, EC 3.8.1.2). Catalysed by 2-haloacid dehalogenase: KQH81_01685.
  Cobalt-precorrin 3 <=> Cobalt-precorrin 4. Cobalt-precorrin 3 + S-Adenosyl-L-methionine <=> Cobalt-precorrin 4 + S-Adenosyl-L-homocysteine (R05809, EC 2.1.1.131). Catalysed by precorrin-3B C17-methyltransferase / cobalt-factor III methyltransferase: cobJ.
  L-Allothreonine <=> Glycine. L-Allothreonine <=> Glycine + Acetaldehyde (R06171, EC 4.1.2.48). Catalysed by threonine aldolase: KQH81_05885.
  scyllo-Inositol <=> 2,4,6/3,5-Pentahydroxycyclohexanone. scyllo-Inositol + NADP+ <=> 2,4,6/3,5-Pentahydroxycyclohexanone + NADPH + H+ (R09954, EC 1.1.1.-). Catalysed by scyllo-inositol 2-dehydrogenase (NADP+): KQH81_00975.
  Acyl-[acyl-carrier protein] <=> Acyl phosphate. Acyl-[acyl-carrier protein] + Orthophosphate <=> Acyl phosphate + Acyl-carrier protein (R12240, EC 2.3.1.274). Catalysed by phosphate acyltransferase: plsX (KQH81_07740).
  Acyl-[acyl-carrier protein] + Malonyl-[acyl-carrier protein] <=> 3-Oxoacyl-[acyl-carrier protein] + CO2 + Acyl-carrier protein (R02768, EC 2.3.1.179). Catalysed by 3-oxoacyl-[acyl-carrier-protein] synthase II: fabF.

Other genes on the map:
  KQH81_11710: ATPase [K02107]
  atpE (KQH81_13380): ATP synthase F0 subunit [K02110]
  atpA (KQH81_13365): F0F1 ATP synthase subunit alpha [K02111; EC 7.1.2.2, 7.2.2.1]
  atpD (KQH81_13355): F0F1 ATP synthase subunit beta [K02112; EC 7.1.2.2, 7.2.2.1]
  KQH81_13370: F0F1 ATP synthase subunit delta [K02113]
  atpC (KQH81_13350): ATP synthase F1 subunit epsilon [K02114]
  KQH81_13360: F0F1 ATP synthase subunit gamma [K02115]
  KQH81_11695: V-type ATP synthase subunit E [K02121]
  KQH81_11685: V-type ATP synthase subunit F [K02122]
  KQH81_11705: V-type ATP synthase subunit I [K02123]
  KQH81_11700: V-type ATP synthase subunit K [K02124]
  nagB (KQH81_15710): glucosamine-6-phosphate deaminase [K02564; EC 3.5.99.6]
  KQH81_03075: penicillin-binding protein 2 [K05364]
  KQH81_06930: transglycosylase domain-containing protein [K05366; EC 2.4.99.28, 3.4.16.4]
  KQH81_11225: penicillin-binding protein [K05515; EC 3.4.16.4]
  KQH81_08375: D-alanyl-D-alanine carboxypeptidase [K07258; EC 3.4.16.4]
  KQH81_08400: D-alanyl-D-alanine carboxypeptidase [K07258; EC 3.4.16.4]
  KQH81_10010: D-alanyl-D-alanine carboxypeptidase [K07258; EC 3.4.16.4]
  KQH81_11130: D-alanyl-D-alanine carboxypeptidase [K07258; EC 3.4.16.4]
  KQH81_16980: M15 family metallopeptidase [K07260; EC 3.4.17.14]
  KQH81_16605: hypothetical protein [K28013; EC 4.3.1.12]

Modules complete in this genome:
  Lysine biosynthesis, DAP dehydrogenase pathway, aspartate => lysine (M00526)
  Cysteine biosynthesis, serine => cysteine (M00021)
  beta-Oxidation, acyl-CoA synthesis (M00086)
  C1-unit interconversion, prokaryotes (M00140)
  Histidine degradation, histidine => N-formiminoglutamate => glutamate (M00045)
  Glycolysis, core module involving three-carbon compounds (M00002)
  PRPP biosynthesis, ribose-5P => PRPP (M00005)
  Glycolysis (Embden-Meyerhof pathway), glucose => pyruvate (M00001)
  Pentose phosphate pathway, non-oxidative phase, fructose-6P => ribose-5P (M00007)
  Coenzyme A biosynthesis, pantothenate => CoA (M00120)
  Cobalamin biosynthesis, cobyrinate a,c-diamide => cobalamin (M00122)
  UDP-Glc biosynthesis, Glc => UDP-Glc (M00549)
  Galactose degradation, Leloir pathway, galactose => alpha-D-glucose-1P (M00632)
  UDP-Gal biosynthesis, Gal => UDP-Gal (M00554)
  F-type ATPase, prokaryotes and chloroplasts (M00157)
  V/A-type ATPase, prokaryotes (M00159)
  Phosphate acetyltransferase-acetate kinase pathway, acetyl-CoA => acetate (M00579)
  Fatty acid biosynthesis, initiation (M00082)
  Fatty acid biosynthesis, elongation (M00083)
  Pyruvate oxidation, pyruvate => acetyl-CoA (M00307)
  Phosphatidylethanolamine (PE) biosynthesis, PA => PS => PE (M00093)
  Glycogen biosynthesis, glucose-1P => glycogen/starch (M00854)
  UDP-L-FucNAc biosynthesis, UDP-GlcNAc => UDP-L-FucNAc (M00923)
  UDP-GlcNAc biosynthesis, prokaryotes, Fru-6P => UDP-GlcNAc (M00909)
  Pyridoxal phosphate biosynthesis, R5P + glyceraldehyde-3P + glutamine => pyridoxal-P (M00916)
  Thiamine salvage pathway, HMP/HET => TMP (M00899)
  UDP-MurNAc biosynthesis, Fru-6P => UDP-MurNAc (M00995)
  Sulfur reduction, sulfur => sulfide (M00986)
